KBase model GCF_000092385.1: Tryptophan metabolism
Organism: Streptomyces bingchenggensis BCW-1
5 reactions and 12 genes.
The model file names no subsystems; reactions are grouped by the subsystem or pathway that their identifiers have in BiGG, VMH, KEGG or MetaCyc, so a group may be only a fragment of its pathway.

1. 3-Hydroxy-L-kynurenine hydrolase, EC 3.7.1.3
   H2O + 3-Hydroxy-L-kynurenine -> L-Alanine + H+ + 3-Hydroxyanthranilate  (cytosol)
   Genes: SBI_RS27850 and SBI_RS00960

2. L-Tryptophan decarboxy-lyase, EC 4.1.1.105, 4.1.1.28
   L-Tryptophan + H+ -> CO2 + Tryptamine  (cytosol)
   Genes: SBI_RS19250 and SBI_RS42085

3. 3-(indol-3-yl)pyruvate carboxy-lyase [(2-indol-3-yl)acetaldehyde-forming], EC 4.1.1.43, 4.1.1.74
   H+ + Indolepyruvate -> CO2 + Indoleacetaldehyde  (cytosol)
   Genes: SBI_RS19250 and SBI_RS42085

4. Indole-3-acetamide amidohydrolase, EC 3.5.1.4
   H2O + Indole-3-acetamide -> NH3 + Indoleacetate  (cytosol)
   Genes: (SBI_RS14045 and SBI_RS38185 and SBI_RS41460 and SBI_RS20305 and SBI_RS45395) or SBI_RS20795

5. L-tryptophan:oxygen 2,3-oxidoreductase (decyclizing), EC 1.13.11.11, 1.13.11.52
   O2 + L-Tryptophan -> N-Formylkynurenine  (cytosol)
   Genes: SBI_RS27845 and SBI_RS00955

Genes: SBI_RS27850, SBI_RS00960, SBI_RS19250, SBI_RS42085, SBI_RS14045, SBI_RS38185, SBI_RS41460, SBI_RS20305, SBI_RS45395, SBI_RS20795, SBI_RS27845, SBI_RS00955